One subsystem of 486.36 (emmamglass/Bacterial_Pathogens_GENRE_Database), a genome-scale metabolic model of Neisseria lactamica: 3 reactions and 4 genes.
The model file names no subsystems; reactions are grouped by the subsystem or pathway that their identifiers have in BiGG, VMH, KEGG or MetaCyc, so a group may be only a fragment of its pathway.
Identifiers like nla:NLA_4730 are KEGG genes, often of other species, which seem to stand in for this genome's matching genes.

reaction | equation | compartment | EC | gene rule | PMID
UDP-N-acetylmuramate:L-alanine ligase (ADP-forming) | UDP-MurNAc + ATP + L-Alanine -> UDP-N-acetylmuramoyl-L-alanine + ADP + Phosphate + H+ | cytosol | 6.3.2.8 | nla:NLA_4730 or sti:Sthe_1991 | -
UDP-N-acetylmuramoyl-L-alanine:D-glutamate ligase(ADP-forming) | UDP-N-acetylmuramoyl-L-alanine + ATP + D-Glutamate -> UDP-N-acetylmuramoyl-L-alanyl-D-glutamate + ADP + Phosphate + H+ | cytosol | 6.3.2.9 | nla:NLA_4700 | -
Glutamate Racemase | L-Glutamate <-> D-Glutamate | cytosol | 5.1.1.3 | nmq:NMBM04240196_0465 | -

Genes: nla:NLA_4730, sti:Sthe_1991, nmq:NMBM04240196_0465, nla:NLA_4700

Subsystem: D-Glutamine and D-glutamate metabolism